Amino sugar and nucleotide sugar metabolism - Bradyrhizobium genosp. L
KEGG pathway bgk00520
Organism: Bradyrhizobium genosp. L (Prokaryotes > Bacteria > Alphaproteobacteria > Bradyrhizobium)
The steps and any description are KEGG's general ones. This genome's genes are matched to them by orthology.
Class: Metabolism > Glycan biosynthesis and metabolism

[UDP-MurNAc biosynthesis, Fru-6P => UDP-MurNAc (module M00995, complete in this genome)]
1. D-Fructose 6-phosphate => D-Glucosamine 6-phosphate. L-Glutamine + D-Fructose 6-phosphate <=> L-Glutamate + D-Glucosamine 6-phosphate (R00768, EC 2.6.1.16). Catalysed by glutamine---fructose-6-phosphate transaminase (isomerizing): glmS (IC762_18760).
2. D-Glucosamine 6-phosphate <=> alpha-D-Glucosamine 1-phosphate. alpha-D-Glucosamine 1-phosphate <=> D-Glucosamine 6-phosphate (R02060, EC 5.4.2.10). Catalysed by phosphoglucosamine mutase: IC762_29115.
3. alpha-D-Glucosamine 1-phosphate => N-Acetyl-alpha-D-glucosamine 1-phosphate. Acetyl-CoA + alpha-D-Glucosamine 1-phosphate <=> CoA + N-Acetyl-alpha-D-glucosamine 1-phosphate (R05332, EC 2.3.1.157). Catalysed by bifunctional UDP-N-acetylglucosamine pyrophosphorylase / glucosamine-1-phosphate N-acetyltransferase: glmU (IC762_18800).
4. N-Acetyl-alpha-D-glucosamine 1-phosphate => UDP-N-acetyl-alpha-D-glucosamine. UTP + N-Acetyl-alpha-D-glucosamine 1-phosphate <=> Diphosphate + UDP-N-acetyl-alpha-D-glucosamine (R00416, EC 2.7.7.23). Catalysed by bifunctional UDP-N-acetylglucosamine pyrophosphorylase / glucosamine-1-phosphate N-acetyltransferase: glmU.
5. UDP-N-acetyl-alpha-D-glucosamine => UDP-N-acetyl-3-(1-carboxyvinyl)-D-glucosamine. Phosphoenolpyruvate + UDP-N-acetyl-alpha-D-glucosamine <=> UDP-N-acetyl-3-(1-carboxyvinyl)-D-glucosamine + Orthophosphate (R00660, EC 2.5.1.7). Catalysed by UDP-N-acetylglucosamine 1-carboxyvinyltransferase: murA (IC762_00025).
6. UDP-N-acetyl-3-(1-carboxyvinyl)-D-glucosamine => UDP-N-acetylmuramate. UDP-N-acetylmuramate + NAD+ <=> UDP-N-acetyl-3-(1-carboxyvinyl)-D-glucosamine + NADH + H+ (R03191, EC 1.3.1.98). Catalysed by UDP-N-acetylmuramate dehydrogenase: murB (IC762_26735). Alternatively: UDP-N-acetylmuramate + NADP+ <=> UDP-N-acetyl-3-(1-carboxyvinyl)-D-glucosamine + NADPH + H+ (R03192, EC 1.3.1.98). Catalysed by UDP-N-acetylmuramate dehydrogenase: murB.

[UDP-Glc biosynthesis, Glc => UDP-Glc (module M00549, complete in this genome)]
1. alpha-D-Glucose => alpha-D-Glucose 6-phosphate. Polyphosphate + alpha-D-Glucose <=> Polyphosphate + alpha-D-Glucose 6-phosphate (R02189, EC 2.7.1.63). Catalysed by polyphosphate glucokinase: IC762_16450.
2. alpha-D-Glucose 6-phosphate <=> D-Glucose 1-phosphate. D-Glucose 1-phosphate <=> alpha-D-Glucose 6-phosphate (R00959, EC 5.4.2.2). Catalysed by phosphoglucomutase: IC762_28435; phosphomannomutase / phosphoglucomutase: IC762_34380.
3. D-Glucose 1-phosphate <=> UDP-glucose. UTP + D-Glucose 1-phosphate <=> Diphosphate + UDP-glucose (R00289, EC 2.7.7.9). Catalysed by UTP--glucose-1-phosphate uridylyltransferase: galU (IC762_31845).

[GDP-D-Rha4N biosynthesis, Fru-6P => GDP-D-Rha4N (module M01006, complete in this genome)]
1. D-Fructose 6-phosphate <=> D-Mannose 6-phosphate. D-Mannose 6-phosphate <=> D-Fructose 6-phosphate (R00772, EC 5.3.1.8). Catalysed by mannose-6-phosphate isomerase: IC762_30665; mannose-1-phosphate guanylyltransferase / mannose-6-phosphate isomerase: IC762_12985, IC762_24550.
2. D-Mannose 6-phosphate <=> D-Mannose 1-phosphate (R01818, EC 5.4.2.8). Catalysed by phosphomannomutase / phosphoglucomutase: IC762_34380.
3. D-Mannose 1-phosphate <=> GDP-mannose. GTP + D-Mannose 1-phosphate <=> Diphosphate + GDP-mannose (R00885, EC 2.7.7.13). Catalysed by mannose-1-phosphate guanylyltransferase / mannose-6-phosphate isomerase: IC762_12985, IC762_24550.
4. GDP-mannose => GDP-4-dehydro-6-deoxy-D-mannose. GDP-mannose <=> GDP-4-dehydro-6-deoxy-D-mannose + H2O (R00888, EC 4.2.1.47). Catalysed by GDPmannose 4,6-dehydratase: gmd (IC762_12855), gmd (IC762_24735).
5. GDP-4-dehydro-6-deoxy-D-mannose => GDP-4-amino-4,6-dideoxy-alpha-D-mannose. GDP-4-amino-4,6-dideoxy-alpha-D-mannose + 2-Oxoglutarate <=> GDP-4-dehydro-6-deoxy-D-mannose + L-Glutamate (R10460, EC 2.6.1.102). Catalysed by perosamine synthetase: IC762_09785, IC762_24945.

[UDP-GlcA/GalA biosynthesis, UDP-Glc => UDP-GlcA => UDP-GalA (module M00999, complete in this genome)]
1. UDP-glucose => UDP-glucuronate. UDP-glucose + H2O + 2 NAD+ <=> UDP-glucuronate + 2 NADH + 2 H+ (R00286, EC 1.1.1.22). Catalysed by UDPglucose 6-dehydrogenase: IC762_12865, IC762_34415.
2. UDP-glucuronate <=> UDP-D-galacturonate (R01385, EC 5.1.3.6). Catalysed by UDP-glucuronate 4-epimerase: IC762_12680.

[UDP-Galf biosynthesis, UDP-Glc => UDP-Galf (module M01004, complete in this genome)]
1. UDP-glucose <=> UDP-alpha-D-galactose (R00291, EC 5.1.3.2). Catalysed by UDP-glucose 4-epimerase: IC762_09755, galE (IC762_12990), galE (IC762_24605), IC762_24965, IC762_28430.
2. UDP-alpha-D-galactose <=> UDP-alpha-D-galactofuranose (R00505, EC 5.4.99.9). Catalysed by UDP-galactopyranose mutase: glf (IC762_04170).

[UDP-MurNAc biosynthesis, anhMurNAc => UDP-MurNAc (module M00996, partly present)]
1. 1,6-Anhydro-N-acetyl-beta-muramate => N-Acetylmuramic acid 6-phosphate. ATP + 1,6-Anhydro-N-acetyl-beta-muramate + H2O <=> ADP + N-Acetylmuramic acid 6-phosphate (R12755, EC 2.7.1.170). Catalysed by anhydro-N-acetylmuramic acid kinase: IC762_16945.
2. N-Acetylmuramic acid 6-phosphate => N-Acetylmuramate. Reaction R11785. No gene is listed for this step.
3. N-Acetylmuramate => N-Acetylmuramic acid alpha-1-phosphate. N-Acetylmuramate + ATP <=> N-Acetylmuramic acid alpha-1-phosphate + ADP (R11024, EC 2.7.1.221). Catalysed by N-acetylmuramate 1-kinase: tsaE (IC762_00335).
4. N-Acetylmuramic acid alpha-1-phosphate => UDP-N-acetylmuramate. N-Acetylmuramic acid alpha-1-phosphate + UTP <=> UDP-N-acetylmuramate + Diphosphate (R11025, EC 2.7.7.99). Catalysed by N-acetyl-alpha-D-muramate 1-phosphate uridylyltransferase: IC762_00345.

[Further reactions]
  UDP-glucuronate => UDP-D-xylose. UDP-glucuronate <=> UDP-D-xylose + CO2 (R01384, EC 4.1.1.35). Catalysed by UDP-glucuronate decarboxylase: IC762_16600.
  N-Acetyl-D-glucosamine => N-Acetyl-alpha-D-glucosamine 1-phosphate. N-Acetyl-D-glucosamine + ATP <=> N-Acetyl-alpha-D-glucosamine 1-phosphate + ADP (R08968, EC 2.7.1.162, 2.7.1.-). Catalysed by N-acetylmuramate 1-kinase: tsaE.
  Chitobiose => N-Acetyl-D-glucosamine. Chitobiose + H2O <=> 2 N-Acetyl-D-glucosamine (R00022, EC 3.2.1.52). Catalysed by beta-N-acetylhexosaminidase: nagZ (IC762_19295), IC762_25555, IC762_02255.
  alpha-D-Glucose 6-phosphate <=> beta-D-Fructose 6-phosphate (R02740, EC 5.3.1.9). Catalysed by transaldolase / glucose-6-phosphate isomerase: IC762_27525.
  alpha-D-Glucose 6-phosphate <=> D-Fructose 6-phosphate (R13199, EC 5.3.1.9). Catalysed by transaldolase / glucose-6-phosphate isomerase: IC762_27525.
  D-Glucose 1-phosphate <=> ADP-glucose. ATP + D-Glucose 1-phosphate <=> Diphosphate + ADP-glucose (R00948, EC 2.7.7.27). Catalysed by glucose-1-phosphate adenylyltransferase: glgC (IC762_09135).
  UDP-L-arabinose <=> UDP-L-arabinofuranose (R09009, EC 5.4.99.9). Catalysed by UDP-galactopyranose mutase: glf.
  D-Mannose => D-Mannose 6-phosphate. Protein N(pi)-phospho-L-histidine + D-Mannose <=> Protein histidine + D-Mannose 6-phosphate (R02630, EC 2.7.1.191). Catalysed by mannose PTS system EIIA component: IC762_32775.
  GDP-L-fucose <=> GDP-4-dehydro-6-deoxy-D-mannose. GDP-L-fucose + NADP+ <=> GDP-4-dehydro-6-deoxy-D-mannose + NADPH + H+ (R05692, EC 1.1.1.271). Catalysed by GDP-L-fucose synthase: IC762_12845, IC762_24730.
  D-Fructose => D-Fructose 6-phosphate. ATP + D-Fructose <=> ADP + D-Fructose 6-phosphate (R00760, EC 2.7.1.4). Catalysed by fructokinase: IC762_07620.

[Other genes on the map]
  IC762_24815: Gfo/Idh/MocA family oxidoreductase [K13020; EC 1.1.1.335]
  neuC (IC762_24875): UDP-N-acetylglucosamine 2-epimerase (hydrolyzing) [K18429; EC 3.2.1.184]
  IC762_24870: acylneuraminate cytidylyltransferase family protein [K18431; EC 2.7.7.82]

[Modules complete in this genome]
  UDP-Glc biosynthesis, Glc => UDP-Glc (M00549)
  UDP-GlcNAc biosynthesis, prokaryotes, Fru-6P => UDP-GlcNAc (M00909)
  UDP-MurNAc biosynthesis, Fru-6P => UDP-MurNAc (M00995)
  UDP-GlcA/GalA biosynthesis, UDP-Glc => UDP-GlcA => UDP-GalA (M00999)
  GDP-D-Rha4N biosynthesis, Fru-6P => GDP-D-Rha4N (M01006)
  UDP-Galf biosynthesis, UDP-Glc => UDP-Galf (M01004)
  GDP-Man biosynthesis, Fru-6P => GDP-Man (M01000)
